KBase model GCF_001547995.1: genome-scale metabolic model of Asaia bogorensis NBRC 16594

The model has 1142 reactions, 1092 metabolites and 699 genes. Metabolites by compartment: cytosol 1003, extracellular space 89.
The model file names no subsystems; reactions are grouped by the subsystem or pathway that their identifiers have in BiGG, VMH, KEGG or MetaCyc, so a group may be only a fragment of its pathway.

Subsystems (reactions, genes):
- Reactions with no subsystem: 210, 179
- Glycerophospholipid metabolism: 99, 16
- Exchange and demand reactions: 92, 0
- Transport: 57, 42
- Purine metabolism: 44, 33
- Pyrimidine metabolism: 38, 31
- Porphyrin and chlorophyll metabolism: 34, 25
- Fatty acid biosynthesis: 29, 19
- Transport, Inner Membrane: 25, 18
- Cysteine and methionine metabolism: 22, 21
- Glycine, serine and threonine metabolism: 21, 26
- Glycolysis / Gluconeogenesis: 19, 29
- Arginine and proline metabolism: 19, 13
- Phenylalanine, tyrosine and tryptophan biosynthesis: 19, 17
- Lipopolysaccharide biosynthesis: 18, 9
- Pentose phosphate pathway: 17, 19
- Folate biosynthesis: 15, 8
- Inorganic Ion Transport and Metabolism: 12, 12
- Histidine metabolism: 12, 14
- Terpenoid backbone biosynthesis: 12, 6
- Alanine, aspartate and glutamate metabolism: 12, 19
- Ubiquinone and other terpenoid-quinone biosynthesis: 12, 9
- Pantothenate and CoA biosynthesis: 11, 8
- Amino sugar and nucleotide sugar metabolism: 10, 10
- Lipopolysaccharide Biosynthesis / Recycling: 10, 0
- Pyruvate metabolism: 9, 12
- Oxidative Phosphorylation: 9, 18
- Riboflavin metabolism: 9, 5
- Nicotinate and nicotinamide metabolism: 9, 7
- Vitamin B6 metabolism: 8, 6
- Pentose and glucuronate interconversions: 8, 9
- Citrate cycle (TCA cycle): 8, 6
- Valine, leucine and isoleucine biosynthesis: 8, 6
- Lysine biosynthesis: 8, 5
- Peptidoglycan biosynthesis: 7, 4
- Streptomycin biosynthesis: 7, 10
- One carbon pool by folate: 7, 4
- Glyoxylate and dicarboxylate metabolism: 7, 14
- Glutathione metabolism: 6, 10
- Cofactor and Prosthetic Group Biosynthesis: 6, 8
- Starch and sucrose metabolism: 6, 8
- Fatty acid elongation: 6, 1
- Thiamine metabolism: 6, 6
- Fructose and mannose metabolism: 6, 7
- Phenylalanine metabolism: 5, 7
- Inositol phosphate metabolism: 5, 5
- Valine, leucine and isoleucine degradation: 5, 3
- beta-Alanine metabolism: 4, 5
- Sulfur metabolism: 4, 3
- Glycerolipid metabolism: 4, 9
- Carotenoid biosynthesis: 3, 3
- Propanoate metabolism: 3, 4
- Carbon fixation in photosynthetic organisms: 3, 4
- L-idonate degradation: 3, 2
- Tryptophan metabolism: 3, 2
- Nitrogen metabolism: 3, 2
- Citric Acid Cycle: 3, 3
- D-Glutamine and D-glutamate metabolism: 3, 3
- Naphthalene degradation: 3, 1
- Biotin metabolism: 3, 3
- Benzoate degradation: 2, 3
- Cysteine Metabolism: 2, 4
- glycerol-3-phosphate to cytochrome bo oxidase electron transfer: 2, 1
- Taurine and hypotaurine metabolism: 2, 3
- Transport, Vacuolar: 2, 1
- Methane metabolism: 2, 3
- superpathway of chorismate metabolism: 2, 1
- Lysine degradation: 2, 1
- Galactose metabolism: 2, 5
- Lipid A-core biosynthesis (E. coli K-12): 2, 2
- adenosylcobalamin biosynthesis II (aerobic): 2, 1
- D-Alanine metabolism: 2, 1
- aerobic respiration I (cytochrome c): 2, 3
- long-chain fatty acid activation: 2, 1
- Valine, leucine, and isoleucine metabolism: 2, 1
- Biosynthesis of siderophore group nonribosomal peptides: 1, 1
- superpathway of (Kdo)2-lipid A biosynthesis: 1, 1
- (aminomethyl)phosphonate degradation: 1, 1
- Polycyclic aromatic hydrocarbon degradation: 1, 1
- Purine and Pyrimidine Biosynthesis: 1, 1
- Fatty Acid Degradation: 1, 1
- Cyanoamino acid metabolism: 1, 3
- Vitamin B12 metabolism: 1, 1
- glycerol degradation I: 1, 1
- superpathway of phospholipid biosynthesis I (bacteria): 1, 2
- Peptidoglycan Metabolism: 1, 1
- Aminobenzoate degradation: 1, 1
- superoxide radicals degradation: 1, 2
- TCA cycle VII (acetate-producers): 1, 1
- Dioxin degradation: 1, 1
- Oxidoreduction of electron transfer metabolites: 1, 13
- rubber biosynthesis: 1, 1
- Alanine and Aspartate Metabolism: 1, 2
- heterolactic fermentation: 1, 1
- ATP biosynthesis: 1, 5
- Butanoate metabolism: 1, 1
- Tyrosine metabolism: 1, 1
- superpathway of methylglyoxal degradation: 1, 1
- enterobacterial common antigen biosynthesis: 1, 1
- Carbon fixation pathways in prokaryotes: 1, 2
- superpathway of cytosolic glycolysis (plants), pyruvate dehydrogenase and TCA cycle: 1, 3
- Styrene degradation: 1, 1
- trehalose biosynthesis I: 1, 1
- Inositol Metabolism: 1, 1
- Nucleotide Metabolism: 1, 1
- arsenic detoxification (mammals): 1, 1
- superpathway of histidine, purine, and pyrimidine biosynthesis: 1, 1
- Transport, Outer Membrane Porin: 1, 2
- Respiration: 1, 1
- pyruvate fermentation to ethanol II: 1, 1
- pentose phosphate pathway (oxidative branch) I: 1, 1
- Fatty acid activation: 1, 1
- Teichoic acid biosynthesis: 1, 0
- Toluene degradation: 1, 0
- L-lysine biosynthesis I: 1, 0
- Transport, extracellular: 1, 0
- Threonine and Lysine Metabolism: 1, 0
- Lipids: 1, 0
- Fatty acid synthesis: 1, 0
- L-isoleucine degradation I: 1, 0
- L-leucine degradation I: 1, 0

Biomass reaction GramNegativeBiomass auto biomass: 35.5403 H2O + 40.1102 ATP + 0.00309647 NAD + 0.00309647 NADP + 0.00309647 CoA + 0.00309647 FAD + 0.00309647 Pyridoxal phosphate + 0.00309647 S-Adenosyl-L-methionine + 0.219088 L-Glutamate + 0.00309647 Heme + 0.00309647 Mn2+ + 0.50987 Glycine + 0.00309647 Zn2+ + 0.427934 L-Alanine + 0.135407 GTP + 0.285438 L-Lysine + 0.200831 L-Aspartate + 0.00309647 GSH + 0.00309647 Sulfate + 0.246697 L-Arginine + 0.0841036 CTP + 0.219088 L-Glutamine + 0.179456 L-Serine + 0.00309647 TPP + 0.00309647 Cu2+ + 0.127801 L-Methionine + 0.0908319 UTP + 0.00309647 Ca2+ + 0.0472019 L-Tryptophan + 0.154519 L-Phenylalanine + 0.120677 L-Tyrosine + 0.0761465 L-Cysteine + 0.00309647 Tetrahydrofolate + 0.00309647 Cl- + 0.375389 L-Leucine + 0.0128793 dATP + 0.00309647 Putrescine + 0.0792636 L-Histidine + 0.184355 L-Proline + 0.200831 L-Asparagine + 0.00309647 Co2+ + 0.352233 L-Valine + 0.211073 L-Threonine + 0.00309647 Calomide + 0.00309647 10-Formyltetrahydrofolate + 0.00309647 K+ + 0.00309647 Riboflavin + 0.0191588 dGTP + 0.00309647 Mg + 0.00309647 Spermidine + 0.241799 L-Isoleucine + 0.00309647 5-Methyltetrahydrofolate + 0.0191588 dCTP + 0.0128793 TTP + 0.00309647 Siroheme + 0.0250106 Bactoprenyl diphosphate + 0.00309647 Fe2+ + 0.00309647 fe3 + 0.00309647 ACP + 0.00309647 2-Demethylmenaquinone 8 + 0.0250106 core oligosaccharide lipid A + 0.00309647 Menaquinone 8 + 0.010648 phosphatidylethanolamine dioctadecanoyl + 0.010648 Phosphatidylglycerol dioctadecanoyl + 0.00309647 Ubiquinone-8 + 0.0250106 Peptidoglycan polymer (n subunits) + 0.010648 Diisoheptadecanoylphosphatidylethanolamine + 0.010648 Dianteisoheptadecanoylphosphatidylethanolamine + 0.010648 Diisoheptadecanoylphosphatidylglycerol + 0.010648 Dianteisoheptadecanoylphosphatidylglycerol + 0.010648 Stearoylcardiolipin (B. subtilis) + 0.010648 Isoheptadecanoylcardiolipin (B. subtilis) + 0.010648 Anteisoheptadecanoylcardiolipin (B. subtilis) + Protein biosynthesis + DNA replication + RNA transcription => 40 ADP + 39.9969 Phosphate + 0.484594 PPi + 40 H+ + 0.00309647 Dimethylbenzimidazole + 0.00309647 Cobinamide + Biomass + 0.00309647 apo-ACP + 0.0250106 Peptidoglycan polymer (n-1 subunits)